One subsystem of Path2Models BMID000000141239, a genome-scale metabolic model of Clostridium beijerinckii (strain ATCC 51743 / NCIMB 8052): 24 reactions and 31 genes.
The model assigns no subsystems; reactions are grouped by the KEGG pathway of their KEGG reaction, so a group may be only a fragment of its pathway. Arrows are two-way because the pipeline did not curate directions.

1. R03898, EC 4.2.1.35
   H2O + citraconate(2-) <-> D-erythro-3-methylmalate(2-)  (intracellular)
   Genes: Cbei_0214 or Cbei_0215
   KEGG R03898

2. (2R,3S)-3-methylmalate:NAD+ oxidoreductase, EC 1.1.1.85, 1.1.1.n5
   NADH(2-) + CO(2) + 2-oxobutanoate <-> D-erythro-3-methylmalate(2-) + NAD(+)  (intracellular)
   Genes: Cbei_0216
   KEGG R00994

3. 3-Isopropylmalate:NAD+ oxidoreductase, EC 1.1.1.85
   H(+) + NADH(2-) + (2S)-2-isopropyl-3-oxosuccinate(2-) <-> NAD(+) + (2R,3S)-3-isopropylmalate(2-)  (intracellular)
   Genes: Cbei_0216
   KEGG R04426

4. 3-Isopropylmalate hydro-lyase, EC 4.2.1.33
   (2R,3S)-3-isopropylmalate(2-) <-> 2-isopropylmaleate(2-) + H2O  (intracellular)
   Genes: Cbei_0214 or Cbei_0215 or MetaCyc_GHL5_245_MONOMER or MetaCyc_GHL5_246_MONOMER
   KEGG R04001

5. 2-Isopropylmalate hydro-lyase, EC 4.2.1.33
   (2S)-2-isopropylmalate(2-) <-> 2-isopropylmaleate(2-) + H2O  (intracellular)
   Genes: Cbei_0214 or Cbei_0215 or MetaCyc_GHL5_245_MONOMER or MetaCyc_GHL5_246_MONOMER
   KEGG R03968

6. L-leucine:NAD+ oxidoreductase (deaminating), EC 1.4.1.9
   H(+) + NADH(2-) + NH4(+) + 4-methyl-2-oxopentanoate <-> L-leucine zwitterion + H2O + NAD(+)  (intracellular)
   Genes: Cbei_1043 or Cbei_4313
   KEGG R01088

7. L-Leucine:2-oxoglutarate aminotransferase, EC 2.6.1.42, 2.6.1.6, 2.6.1.67
   4-methyl-2-oxopentanoate + L-glutamate <-> L-leucine zwitterion + 2-oxoglutarate  (intracellular)
   Genes: Cbei_1043 or Cbei_4313 or MetaCyc_GHL5_1115_MONOMER
   KEGG R01090

8. L-Valine:2-oxoglutarate aminotransferase, EC 2.6.1.42, 2.6.1.6
   3-methyl-2-oxobutanoate + L-glutamate <-> L-valine zwitterion + 2-oxoglutarate  (intracellular)
   Genes: Cbei_1043 or Cbei_4313 or MetaCyc_GHL5_1115_MONOMER
   KEGG R01214

9. L-Isoleucine:2-oxoglutarate aminotransferase, EC 2.6.1.42, 2.6.1.67
   2-oxoglutarate + L-isoleucine zwitterion <-> (S)-3-methyl-2-oxovalerate + L-glutamate  (intracellular)
   Genes: Cbei_1043 or Cbei_4313 or MetaCyc_GHL5_1115_MONOMER
   KEGG R02199

10. (R)-2,3-Dihydroxy-3-methylpentanoate hydro-lyase, EC 4.2.1.9
   H2O + (S)-3-methyl-2-oxovalerate <-> (2R,3R)-2,3-dihydroxy-3-methylpentanoate  (intracellular)
   Genes: Cbei_1510 or Cbei_4095 or Cbei_4127 or MetaCyc_GHL5_1586_MONOMER or MetaCyc_GHL5_4197_MONOMER or MetaCyc_GHL5_4229_MONOMER
   KEGG R05070

11. (R)-2,3-Dihydroxy-3-methylpentanoate:NADP+ oxidoreductase (isomerizing), EC 1.1.1.86
   H(+) + (R)-3-hydroxy-3-methyl-2-oxopentanoate + NADPH <-> (2R,3R)-2,3-dihydroxy-3-methylpentanoate + NADP(+)  (intracellular)
   Genes: Cbei_0218
   KEGG R05068

12. (R)-2,3-Dihydroxy-3-methylbutanoate:NADP+ oxidoreductase (isomerizing), EC 1.1.1.86
   H(+) + 3-hydroxy-3-methyl-2-oxobutanoate + NADPH <-> NADP(+) + 2,3-dihydroxy-3-methylbutanoate  (intracellular)
   Genes: Cbei_0218
   KEGG R04440

13. 2,3-Dihydroxy-3-methylbutanoate hydro-lyase, EC 4.2.1.9
   2,3-dihydroxy-3-methylbutanoate <-> H2O + 3-methyl-2-oxobutanoate  (intracellular)
   Genes: Cbei_1510 or Cbei_4095 or Cbei_4127 or MetaCyc_GHL5_1586_MONOMER or MetaCyc_GHL5_4197_MONOMER or MetaCyc_GHL5_4229_MONOMER
   KEGG R01209, R04441

14. acetyl-CoA:3-methyl-2-oxobutanoate C-acetyltransferase (thioester-hydrolysing, carboxymethyl-forming), EC 2.3.3.13, 4.1.3.12
   H2O + acetyl-CoA(4-) + 3-methyl-2-oxobutanoate <-> H(+) + CoA + (2S)-2-isopropylmalate(2-)  (intracellular)
   Genes: Cbei_0213 or Cbei_2175 or MetaCyc_GHL5_2263_MONOMER
   KEGG R01213

15. L-Valine:pyruvate aminotransferase, EC 2.6.1.66
   3-methyl-2-oxobutanoate + L-alanine zwitterion <-> L-valine zwitterion + pyruvate  (intracellular)
   Genes: Cbei_1043 or Cbei_4313
   KEGG R01215

16. pyruvate:2-oxobutanoate acetaldehydetransferase (decarboxylating), EC 2.2.1.6, 4.1.3.18
   H(+) + 2-oxobutanoate + pyruvate <-> (S)-2-hydroxy-2-ethyl-3-oxobutanoate + CO(2)  (intracellular)
   Genes: Cbei_0212 or Cbei_0217 or Cbei_2646 or Cbei_2647 or Cbei_2730 or Cbei_2868 or MetaCyc_GHL5_243_MONOMER or MetaCyc_GHL5_248_MONOMER or MetaCyc_GHL5_2734_MONOMER or MetaCyc_GHL5_2735_MONOMER or MetaCyc_GHL5_2956_MONOMER
   KEGG R08648

17. (S)-2-Aceto-2-hydroxybutanoate:NADP+ oxidoreductase (isomerizing), EC 1.1.1.86, 5.4.99.3
   (S)-2-hydroxy-2-ethyl-3-oxobutanoate <-> (R)-3-hydroxy-3-methyl-2-oxopentanoate  (intracellular)
   Genes: Cbei_0218
   KEGG R05069

18. pyruvate:pyruvate acetaldehydetransferase (decarboxylating), EC 2.2.1.6, 4.1.3.18
   H(+) + 2 pyruvate <-> CO(2) + 2-acetyllactate  (intracellular)
   Genes: Cbei_0212 or Cbei_0217 or Cbei_2646 or Cbei_2647 or Cbei_2730 or Cbei_2868 or MetaCyc_GHL5_243_MONOMER or MetaCyc_GHL5_248_MONOMER or MetaCyc_GHL5_2734_MONOMER or MetaCyc_GHL5_2735_MONOMER or MetaCyc_GHL5_2956_MONOMER
   KEGG R00006, R00226

19. 2-Acetolactate methylmutase, EC 1.1.1.86, 5.4.99.3
   3-hydroxy-3-methyl-2-oxobutanoate <-> 2-acetyllactate  (intracellular)
   Genes: Cbei_0218
   KEGG R03052, R05071

20. R01652, EC 1.1.1.85
   H(+) + (2S)-2-isopropyl-3-oxosuccinate(2-) <-> CO(2) + 4-methyl-2-oxopentanoate  (intracellular)
   Genes: Cbei_0216
   KEGG R01652

21. L-Valine:NAD+ oxidoreductase(deaminating), EC 1.4.1.23, 1.4.1.9
   H(+) + NADH(2-) + NH4(+) + 3-methyl-2-oxobutanoate <-> L-valine zwitterion + H2O + NAD(+)  (intracellular)
   Genes: Cbei_1043 or Cbei_4313
   KEGG R01434

22. L-Isoleucine:NAD+ oxidoreductase(deaminating), EC 1.4.1.9
   H2O + L-isoleucine zwitterion + NAD(+) <-> H(+) + NADH(2-) + NH4(+) + (S)-3-methyl-2-oxovalerate  (intracellular)
   Genes: Cbei_1043 or Cbei_4313
   KEGG R02196

23. L-threonine ammonia-lyase (2-oxobutanoate-forming), EC 4.3.1.19
   NH4(+) + 2-oxobutanoate <-> L-threonine zwitterion  (intracellular)
   Genes: Cbei_1562 or MetaCyc_GHL5_1638_MONOMER
   KEGG R00996

24. (R)-2-Methylmalate hydro-lyase, EC 4.2.1.35
   H2O + citraconate(2-) <-> D-citramalate(2-)  (intracellular)
   Genes: Cbei_0214 or Cbei_0215
   KEGG R03896

Subsystem: Valine, leucine and isoleucine biosynthesis